Pathway: Nitrogen metabolism - Rickettsia rickettsii Morgan
KEGG pathway rrm00910
Organism: Rickettsia rickettsii Morgan (Prokaryotes > Bacteria > Alphaproteobacteria > Rickettsia)
The steps and any description are KEGG's general ones. This genome's genes are matched to them by orthology.
Class: Metabolism > Energy metabolism

## Reactions
  Ammonia => L-Glutamine. ATP + L-Glutamate + Ammonia <=> ADP + Orthophosphate + L-Glutamine (R00253, EC 6.3.1.2). Catalysed by glutamine synthetase: RRM_03590.
  L-Glutamate <=> Ammonia. L-Glutamate + NAD+ + H2O <=> 2-Oxoglutarate + Ammonia + NADH + H+ (R00243, EC 1.4.1.2). Catalysed by glutamate dehydrogenase: RRM_06045.
